ecoli_k12 (kshitijtandon/fisabio-gapseq-workshop): PWY-8440
Organism: an organism or community that the file does not name
16 reactions and 9 genes.

1. Adenosine:phosphate alpha-D-ribosyltransferase (rxn01138_c0), EC 2.4.2.1
   Phosphate + Adenosine <-> Adenine + Ribose 1-phosphate  (cytosol)
   Genes: NP_416902.1 or NP_417084.1 or NP_418801.1

2. Deoxyadenosine:orthophosphate ribosyltransferase (rxn01859_c0), EC 2.4.2.1
   Phosphate + Deoxyadenosine <-> Adenine + deoxyribose-1-phosphate  (cytosol)
   Genes: NP_416902.1 or NP_417084.1 or NP_418801.1

3. Deoxyguanosine:orthophosphate ribosyltransferase (rxn01446_c0), EC 2.4.2.1
   Phosphate + Deoxyguanosine <-> Guanine + deoxyribose-1-phosphate  (cytosol)
   Genes: NP_416902.1 or NP_417084.1 or NP_418799.1 or NP_418801.1

4. guanosine:phosphate alpha-D-ribosyltransferase (rxn01548_c0), EC 2.4.2.1
   Phosphate + Guanosine <-> Ribose 1-phosphate + Guanine  (cytosol)
   Genes: NP_416902.1 or NP_417084.1 or NP_418801.1

5. inosine:phosphate alpha-D-ribosyltransferase (rxn01358_c0), EC 2.4.2.1
   Phosphate + Inosine <-> Ribose 1-phosphate + HYXN  (cytosol)
   Genes: NP_416902.1 or NP_417084.1 or NP_418801.1

6. Deoxyinosine:orthophosphate ribosyltransferase (rxn01985_c0), EC 2.4.2.1
   Phosphate + Deoxyinosine <-> HYXN + deoxyribose-1-phosphate  (cytosol)
   Genes: NP_416902.1 or NP_417084.1 or NP_418799.1 or NP_418801.1

7. deoxyuridine:orthophosphate 2-deoxy-D-ribosyltransferase (rxn01799_c0), EC 2.4.2.1
   Phosphate + Deoxyuridine <-> Uracil + deoxyribose-1-phosphate  (cytosol)
   Genes: NP_416902.1 or NP_417084.1 or NP_418799.1 or NP_418801.1

8. purine-nucleoside:phosphate ribosyltransferase (rxn01684_c0), EC 2.4.2.1
   Phosphate + Nebularine <-> Ribose 1-phosphate + Purine  (cytosol)
   Genes: NP_416902.1 or NP_417084.1 or NP_418801.1

9. 1,2-Ethanediol:NAD+ oxidoreductase (rxn01305_c0), EC 1.1.1.77
   NAD + 1,2-Ethanediol <-> H+ + NADH + Glycolaldehyde  (cytosol)
   Genes: NP_415757.1 or NP_416948.4 or NP_417279.2 or YP_026233.1

10. Propane-1,2-diol:NAD+ oxidoreductase (rxn01615_c0), EC 1.1.1.77
   NAD + 1,2-Propanediol <-> H+ + NADH + L-Lactaldehyde  (cytosol)
   Genes: NP_415757.1 or NP_416948.4 or NP_417279.2 or YP_026233.1

11. L-Fuculose-1-phosphate lactaldehyde-lyase (rxn01620_c0), EC 4.1.2.17
   L-Fuculose1-phosphate <-> Glycerone-phosphate + L-Lactaldehyde  (cytosol)
   Genes: NP_417218.1

12. (S)-Propane-1,2-diol:NAD+ oxidoreductase (rxn15317_c0), EC 1.1.1.77
   NAD + (2S)-propane-1,2-diol <-> H+ + NADH + L-Lactaldehyde  (cytosol)
   Genes: NP_415757.1 or NP_416948.4 or NP_417279.2 or YP_026233.1

13. N-Ribosylnicotinamide:orthophosphate ribosyltransferase (rxn01646_c0), EC 2.4.2.1
   Phosphate + N-Ribosylnicotinamide -> H+ + Ribose 1-phosphate + Nicotinamide  (cytosol)
   Genes: NP_416902.1 or NP_417084.1 or NP_418801.1

14. Nicotinate D-ribonucleoside:orthophosphate ribosyltransferase (rxn01647_c0), EC 2.4.2.1
   Phosphate + Nicotinate D-ribonucleoside -> H+ + Ribose 1-phosphate + Niacin  (cytosol)
   Genes: NP_416902.1 or NP_417084.1 or NP_418801.1

15. Xanthosine:orthophosphate ribosyltransferase (rxn01649_c0), EC 2.4.2.1
   Phosphate + Xanthosine -> Ribose 1-phosphate + XAN  (cytosol)
   Genes: NP_416902.1 or NP_417084.1 or NP_418801.1

16. (R)-Propane-1,2-diol:NAD+ oxidoreductase (rxn02209_c0), EC 1.1.1.77
   NAD + (R)-1,2-Propanediol <-> H+ + NADH + D-Lactaldehyde  (cytosol)
   Genes: NP_415757.1 or NP_416948.4 or NP_417279.2 or YP_026233.1

Genes: NP_416902.1, NP_417084.1, NP_418801.1, NP_415757.1, NP_416948.4, NP_417279.2, YP_026233.1, NP_418799.1, NP_417218.1